AGORA2 Escherichia coli KTE133: ROS detoxification
Organism: Escherichia coli KTE133
3 reactions and 8 genes.

reaction | equation | compartment | EC | gene rule | PMID
Superoxide Dismutase | 2 H+ + 2 superoxide => Hydrogen peroxide + O2 | cytosol | 1.15.1.1 | WIW_RS03255 or (WIW_RS14765 or WP_000007283.1) or WIW_RS14810 or WP_001298528.1 | -
hydrogen peroxide reductase (thioredoxin) | Hydrogen peroxide + Reduced thioredoxin => 2 H2O + Oxidized thioredoxin | cytosol | 1.11.1.7 | WIW_RS03960 | -
Hydrogen-Peroxide:Hydrogen-Peroxide Oxidoreductase Ec:1.11.1.6 | 2 Hydrogen peroxide => 2 H2O + O2 | cytosol | 1.11.1.6 | (WIW_RS03065 or WIW_RS14395) or (WIW_RS14395 or WIW_RS03065) | -

Genes: WIW_RS03255, WIW_RS14765, WP_000007283.1, WIW_RS14810, WP_001298528.1, WIW_RS03960, WIW_RS03065, WIW_RS14395